Pathway: Biosynthesis of secondary metabolites - Helicobacter pylori Aklavik86 (part 1 of 2)
KEGG pathway hpyk01110
Organism: Helicobacter pylori Aklavik86 (Prokaryotes > Bacteria > Campylobacterota > Helicobacter)
Projected from a reference pathway through KEGG orthologs, so not all of it need apply to this organism.
Class: Pathway map

## Heme biosynthesis, plants and bacteria, glutamate => heme (module M00121, complete in this genome)
1) L-Glutamate <=> L-Glutamyl-tRNA(Glu). tRNA(Glu) + L-Glutamate + ATP <=> L-Glutamyl-tRNA(Glu) + Diphosphate + AMP (R05578, EC 6.1.1.17). Catalysed by glutamyl-tRNA synthetase: gltX (HPAKL86_03335).
2) L-Glutamyl-tRNA(Glu) <=> (S)-4-Amino-5-oxopentanoate. L-Glutamyl-tRNA(Glu) + NADPH + H+ <=> (S)-4-Amino-5-oxopentanoate + tRNA(Glu) + NADP+ (R04109, EC 1.2.1.70). Catalysed by glutamyl-tRNA reductase: hemA (HPAKL86_02170).
3) (S)-4-Amino-5-oxopentanoate <=> 5-Aminolevulinate. 5-Aminolevulinate <=> (S)-4-Amino-5-oxopentanoate (R02272, EC 5.4.3.8). Catalysed by glutamate-1-semialdehyde 2,1-aminomutase: HPAKL86_04655.
4) 5-Aminolevulinate <=> Porphobilinogen. 2 5-Aminolevulinate <=> Porphobilinogen + 2 H2O (R00036, EC 4.2.1.24). Catalysed by porphobilinogen synthase: HPAKL86_06180.
5) Porphobilinogen <=> Hydroxymethylbilane. 4 Porphobilinogen + H2O <=> Hydroxymethylbilane + 4 Ammonia (R00084, EC 2.5.1.61). Catalysed by hydroxymethylbilane synthase: hemC (HPAKL86_02160).
6) Hydroxymethylbilane <=> Uroporphyrinogen III. Hydroxymethylbilane <=> Uroporphyrinogen III + H2O (R03165, EC 4.2.1.75). Catalysed by uroporphyrinogen-III synthase: hemD (HPAKL86_01255).
7) Uroporphyrinogen III <=> Coproporphyrinogen III. Uroporphyrinogen III <=> Coproporphyrinogen III + 4 CO2 (R03197, EC 4.1.1.37). Catalysed by uroporphyrinogen decarboxylase: hemE (HPAKL86_02095).
8) Coproporphyrinogen III <=> Protoporphyrinogen IX. Coproporphyrinogen III + 2 S-Adenosyl-L-methionine <=> Protoporphyrinogen IX + 2 CO2 + 2 L-Methionine + 2 5'-Deoxyadenosine (R06895, EC 1.3.98.3). Catalysed by oxygen-independent coproporphyrinogen III oxidase: HPAKL86_04290.
9) Protoporphyrinogen IX => Protoporphyrin. Protoporphyrinogen IX + 3 Acceptor <=> Protoporphyrin + 3 Reduced acceptor (R12605, EC 1.3.99.-). Catalysed by protoporphyrinogen IX oxidase: HPAKL86_00515.
10) Protoporphyrin <=> Heme. Protoporphyrin + Fe2+ <=> Heme + 2 H+ (R00310, EC 4.98.1.1). Catalysed by protoporphyrin/coproporphyrin ferrochelatase: hemH (HPAKL86_05530).

## Shikimate pathway, phosphoenolpyruvate + erythrose-4P => chorismate (module M00022, complete in this genome)
1) Phosphoenolpyruvate + D-Erythrose 4-phosphate <=> 2-Dehydro-3-deoxy-D-arabino-heptonate 7-phosphate. Phosphoenolpyruvate + D-Erythrose 4-phosphate + H2O <=> 2-Dehydro-3-deoxy-D-arabino-heptonate 7-phosphate + Orthophosphate (R01826, EC 2.5.1.54). Catalysed by 3-deoxy-7-phosphoheptulonate synthase: HPAKL86_06335.
2) 2-Dehydro-3-deoxy-D-arabino-heptonate 7-phosphate <=> 3-Dehydroquinate. 2-Dehydro-3-deoxy-D-arabino-heptonate 7-phosphate <=> 3-Dehydroquinate + Orthophosphate (R03083, EC 4.2.3.4). Catalysed by 3-dehydroquinate synthase: aroB (HPAKL86_02645).
3) 3-Dehydroquinate <=> 3-Dehydroshikimate. 3-Dehydroquinate <=> 3-Dehydroshikimate + H2O (R03084, EC 4.2.1.10). Catalysed by 3-dehydroquinate dehydratase II: HPAKL86_03120.
4) 3-Dehydroshikimate <=> Shikimate. Shikimate + NADP+ <=> 3-Dehydroshikimate + NADPH + H+ (R02413, EC 1.1.1.25). Catalysed by shikimate dehydrogenase: aroE (HPAKL86_06640).
5) Shikimate <=> Shikimate 3-phosphate. ATP + Shikimate <=> ADP + Shikimate 3-phosphate (R02412, EC 2.7.1.71). Catalysed by shikimate kinase: aroK (HPAKL86_06215).
6) Shikimate 3-phosphate <=> 5-O-(1-Carboxyvinyl)-3-phosphoshikimate. Phosphoenolpyruvate + Shikimate 3-phosphate <=> Orthophosphate + 5-O-(1-Carboxyvinyl)-3-phosphoshikimate (R03460, EC 2.5.1.19). Catalysed by 3-phosphoshikimate 1-carboxyvinyltransferase: HPAKL86_05615.
7) 5-O-(1-Carboxyvinyl)-3-phosphoshikimate <=> Chorismate. 5-O-(1-Carboxyvinyl)-3-phosphoshikimate <=> Chorismate + Orthophosphate (R01714, EC 4.2.3.5). Catalysed by chorismate synthase: HPAKL86_04280.

## Tryptophan biosynthesis, chorismate => tryptophan (module M00023, complete in this genome)
1) Chorismate <=> Anthranilate. Chorismate + Ammonia <=> Anthranilate + Pyruvate + H2O (R00985, EC 4.1.3.27). Catalysed by anthranilate synthase component I: HPAKL86_00315; anthranilate synthase component II: HPAKL86_00310. Alternatively: Chorismate + L-Glutamine <=> Anthranilate + Pyruvate + L-Glutamate (R00986, EC 4.1.3.27). Catalysed by anthranilate synthase component I: HPAKL86_00315; anthranilate synthase component II: HPAKL86_00310.
2) Anthranilate <=> N-(5-Phospho-D-ribosyl)anthranilate. N-(5-Phospho-D-ribosyl)anthranilate + Diphosphate <=> Anthranilate + 5-Phospho-alpha-D-ribose 1-diphosphate (R01073, EC 2.4.2.18). Catalysed by anthranilate phosphoribosyltransferase: trpD (HPAKL86_00305).
3) N-(5-Phospho-D-ribosyl)anthranilate <=> 1-(2-Carboxyphenylamino)-1-deoxy-D-ribulose 5-phosphate (R03509, EC 5.3.1.24). Catalysed by indole-3-glycerol phosphate synthase / phosphoribosylanthranilate isomerase: HPAKL86_00300.
4) 1-(2-Carboxyphenylamino)-1-deoxy-D-ribulose 5-phosphate <=> Indoleglycerol phosphate. 1-(2-Carboxyphenylamino)-1-deoxy-D-ribulose 5-phosphate <=> Indoleglycerol phosphate + CO2 + H2O (R03508, EC 4.1.1.48). Catalysed by indole-3-glycerol phosphate synthase: HPAKL86_02610; indole-3-glycerol phosphate synthase / phosphoribosylanthranilate isomerase: HPAKL86_00300.
5) Indoleglycerol phosphate <=> L-Tryptophan. L-Serine + Indoleglycerol phosphate <=> L-Tryptophan + D-Glyceraldehyde 3-phosphate + H2O (R02722, EC 4.2.1.20). Catalysed by tryptophan synthase alpha chain: trpA (HPAKL86_00290); tryptophan synthase beta chain: HPAKL86_00295.

## Threonine biosynthesis, aspartate => homoserine => threonine (module M00018, complete in this genome)
1) L-Aspartate <=> 4-Phospho-L-aspartate. ATP + L-Aspartate <=> ADP + 4-Phospho-L-aspartate (R00480, EC 2.7.2.4). Catalysed by aspartate kinase: HPAKL86_01200.
2) 4-Phospho-L-aspartate <=> L-Aspartate 4-semialdehyde. L-Aspartate 4-semialdehyde + Orthophosphate + NADP+ <=> 4-Phospho-L-aspartate + NADPH + H+ (R02291, EC 1.2.1.11). Catalysed by aspartate-semialdehyde dehydrogenase: HPAKL86_01395.
3) L-Aspartate 4-semialdehyde <=> L-Homoserine. L-Homoserine + NAD+ <=> L-Aspartate 4-semialdehyde + NADH + H+ (R01773, EC 1.1.1.3). Catalysed by homoserine dehydrogenase: HPAKL86_04475. Alternatively: L-Homoserine + NADP+ <=> L-Aspartate 4-semialdehyde + NADPH + H+ (R01775, EC 1.1.1.3). Catalysed by homoserine dehydrogenase: HPAKL86_04475.
4) L-Homoserine <=> O-Phospho-L-homoserine. ATP + L-Homoserine <=> ADP + O-Phospho-L-homoserine (R01771, EC 2.7.1.39). Catalysed by homoserine kinase: HPAKL86_03060.
5) O-Phospho-L-homoserine <=> L-Threonine. O-Phospho-L-homoserine + H2O <=> L-Threonine + Orthophosphate (R01466, EC 4.2.3.1). Catalysed by threonine synthase: HPAKL86_01740.

## Riboflavin biosynthesis, plants and bacteria, GTP => riboflavin/FMN/FAD (module M00125, partly present)
1) GTP <=> 2,5-Diamino-6-(5-phospho-D-ribosylamino)pyrimidin-4(3H)-one. GTP + 4 H2O <=> Formate + 2,5-Diamino-6-(5-phospho-D-ribosylamino)pyrimidin-4(3H)-one + 2 Orthophosphate (R00425, EC 3.5.4.25). Catalysed by GTP cyclohydrolase II: ribA (HPAKL86_03770); 3,4-dihydroxy 2-butanone 4-phosphate synthase / GTP cyclohydrolase II: HPAKL86_03760.
2) 2,5-Diamino-6-(5-phospho-D-ribosylamino)pyrimidin-4(3H)-one <=> 5-Amino-6-(5'-phosphoribosylamino)uracil. 2,5-Diamino-6-(5-phospho-D-ribosylamino)pyrimidin-4(3H)-one + H2O <=> 5-Amino-6-(5'-phosphoribosylamino)uracil + Ammonia (R03459, EC 3.5.4.26). Catalysed by diaminohydroxyphosphoribosylaminopyrimidine deaminase / 5-amino-6-(5-phosphoribosylamino)uracil reductase: HPAKL86_06925.
3) 5-Amino-6-(5'-phosphoribosylamino)uracil <=> 5-Amino-6-(5'-phospho-D-ribitylamino)uracil. 5-Amino-6-(5'-phospho-D-ribitylamino)uracil + NADP+ <=> 5-Amino-6-(5'-phosphoribosylamino)uracil + NADPH + H+ (R03458, EC 1.1.1.193). Catalysed by diaminohydroxyphosphoribosylaminopyrimidine deaminase / 5-amino-6-(5-phosphoribosylamino)uracil reductase: HPAKL86_06925.
4) 5-Amino-6-(5'-phospho-D-ribitylamino)uracil <=> 5-Amino-6-(1-D-ribitylamino)uracil. Reaction R07280. No gene is listed for this step.
5) New starting compound: D-Ribulose 5-phosphate <=> L-3,4-Dihydroxybutan-2-one 4-phosphate. D-Ribulose 5-phosphate <=> L-3,4-Dihydroxybutan-2-one 4-phosphate + Formate (R07281, EC 4.1.99.12). Catalysed by 3,4-dihydroxy 2-butanone 4-phosphate synthase / GTP cyclohydrolase II: HPAKL86_03760.
6) 5-Amino-6-(1-D-ribitylamino)uracil + L-3,4-Dihydroxybutan-2-one 4-phosphate <=> 6,7-Dimethyl-8-(D-ribityl)lumazine. 5-Amino-6-(1-D-ribitylamino)uracil + L-3,4-Dihydroxybutan-2-one 4-phosphate <=> 6,7-Dimethyl-8-(D-ribityl)lumazine + 2 H2O + Orthophosphate (R04457, EC 2.5.1.78). Catalysed by 6,7-dimethyl-8-ribityllumazine synthase: ribH (HPAKL86_00010).
7) 6,7-Dimethyl-8-(D-ribityl)lumazine <=> Riboflavin. 2 6,7-Dimethyl-8-(D-ribityl)lumazine <=> Riboflavin + 5-Amino-6-(1-D-ribitylamino)uracil (R00066, EC 2.5.1.9). Catalysed by riboflavin synthase: HPAKL86_00780.
8) Riboflavin <=> FMN. ATP + Riboflavin <=> ADP + FMN (R00549, EC 2.7.1.26). Catalysed by riboflavin kinase / FMN adenylyltransferase: HPAKL86_04040.
9) FMN <=> FAD. ATP + FMN <=> Diphosphate + FAD (R00161, EC 2.7.7.2). Catalysed by riboflavin kinase / FMN adenylyltransferase: HPAKL86_04040.

## C5 isoprenoid biosynthesis, non-mevalonate pathway (module M00096, partly present)
1) D-Glyceraldehyde 3-phosphate + Pyruvate <=> 1-Deoxy-D-xylulose 5-phosphate. Pyruvate + D-Glyceraldehyde 3-phosphate <=> 1-Deoxy-D-xylulose 5-phosphate + CO2 (R05636, EC 2.2.1.7). Catalysed by 1-deoxy-D-xylulose-5-phosphate synthase: HPAKL86_03590.
2) 1-Deoxy-D-xylulose 5-phosphate <=> 2-C-Methyl-D-erythritol 4-phosphate. 2-C-Methyl-D-erythritol 4-phosphate + NADP+ <=> 1-Deoxy-D-xylulose 5-phosphate + NADPH + H+ (R05688, EC 1.1.1.267). Catalysed by 1-deoxy-D-xylulose-5-phosphate reductoisomerase: HPAKL86_01670.
3) 2-C-Methyl-D-erythritol 4-phosphate <=> 4-(Cytidine 5'-diphospho)-2-C-methyl-D-erythritol. 2-C-Methyl-D-erythritol 4-phosphate + CTP <=> 4-(Cytidine 5'-diphospho)-2-C-methyl-D-erythritol + Diphosphate (R05633, EC 2.7.7.60). Catalysed by 2-C-methyl-D-erythritol 4-phosphate cytidylyltransferase / 2-C-methyl-D-erythritol 2,4-cyclodiphosphate synthase: ispDF (HPAKL86_03210).
4) 4-(Cytidine 5'-diphospho)-2-C-methyl-D-erythritol <=> 2-Phospho-4-(cytidine 5'-diphospho)-2-C-methyl-D-erythritol. 4-(Cytidine 5'-diphospho)-2-C-methyl-D-erythritol + ATP <=> 2-Phospho-4-(cytidine 5'-diphospho)-2-C-methyl-D-erythritol + ADP (R05634, EC 2.7.1.148). Catalysed by 4-diphosphocytidyl-2-C-methyl-D-erythritol kinase: HPAKL86_01105.
5) 2-Phospho-4-(cytidine 5'-diphospho)-2-C-methyl-D-erythritol <=> 2-C-Methyl-D-erythritol 2,4-cyclodiphosphate. 2-Phospho-4-(cytidine 5'-diphospho)-2-C-methyl-D-erythritol <=> 2-C-Methyl-D-erythritol 2,4-cyclodiphosphate + CMP (R05637, EC 4.6.1.12). Catalysed by 2-C-methyl-D-erythritol 4-phosphate cytidylyltransferase / 2-C-methyl-D-erythritol 2,4-cyclodiphosphate synthase: ispDF.
6) 2-C-Methyl-D-erythritol 2,4-cyclodiphosphate <=> 1-Hydroxy-2-methyl-2-butenyl 4-diphosphate. 2-C-Methyl-D-erythritol 2,4-cyclodiphosphate + 2 Reduced ferredoxin <=> 1-Hydroxy-2-methyl-2-butenyl 4-diphosphate + H2O + 2 Oxidized ferredoxin (R08689, EC 1.17.7.1). Catalysed by (E)-4-hydroxy-3-methylbut-2-enyl-diphosphate synthase: ispG (HPAKL86_04515). Alternatively: 1-Hydroxy-2-methyl-2-butenyl 4-diphosphate + H2O + Oxidized flavodoxin <=> 2-C-Methyl-D-erythritol 2,4-cyclodiphosphate + Reduced flavodoxin (R10859, EC 1.17.7.3). Catalysed by (E)-4-hydroxy-3-methylbut-2-enyl-diphosphate synthase: ispG.
7) 1-Hydroxy-2-methyl-2-butenyl 4-diphosphate <=> Isopentenyl diphosphate. 1-Hydroxy-2-methyl-2-butenyl 4-diphosphate + 2 Reduced ferredoxin + 2 H+ <=> Isopentenyl diphosphate + 2 Oxidized ferredoxin + H2O (R05884, EC 1.17.7.4). Catalysed by 4-hydroxy-3-methylbut-2-en-1-yl diphosphate reductase: ispH (HPAKL86_05620).
8) Isopentenyl diphosphate <=> Dimethylallyl diphosphate. Reaction R01123. No gene is listed for this step.

## Lysine biosynthesis, DAP aminotransferase pathway, aspartate => lysine (module M00527, partly present)
1) L-Aspartate <=> 4-Phospho-L-aspartate. Reaction R00480 (HPAKL86_01200), as in step 1 of module M00018.
2) 4-Phospho-L-aspartate <=> L-Aspartate 4-semialdehyde. Reaction R02291 (HPAKL86_01395), as in step 2 of module M00018.
3) L-Aspartate 4-semialdehyde <=> (2S,4S)-4-Hydroxy-2,3,4,5-tetrahydrodipicolinate. L-Aspartate 4-semialdehyde + Pyruvate <=> (2S,4S)-4-Hydroxy-2,3,4,5-tetrahydrodipicolinate + H2O (R10147, EC 4.3.3.7). Catalysed by 4-hydroxy-tetrahydrodipicolinate synthase: HPAKL86_03245.
4) (2S,4S)-4-Hydroxy-2,3,4,5-tetrahydrodipicolinate <=> 2,3,4,5-Tetrahydrodipicolinate. 2,3,4,5-Tetrahydrodipicolinate + NAD+ + H2O <=> (2S,4S)-4-Hydroxy-2,3,4,5-tetrahydrodipicolinate + NADH + H+ (R04198, EC 1.17.1.8). Catalysed by 4-hydroxy-tetrahydrodipicolinate reductase: HPAKL86_03875. Alternatively: 2,3,4,5-Tetrahydrodipicolinate + NADP+ + H2O <=> (2S,4S)-4-Hydroxy-2,3,4,5-tetrahydrodipicolinate + NADPH + H+ (R04199, EC 1.17.1.8). Catalysed by 4-hydroxy-tetrahydrodipicolinate reductase: HPAKL86_03875.
5) 2,3,4,5-Tetrahydrodipicolinate <=> LL-2,6-Diaminoheptanedioate. Reaction R07613. No gene is listed for this step.
6) LL-2,6-Diaminoheptanedioate <=> meso-2,6-Diaminoheptanedioate (R02735, EC 5.1.1.7). Catalysed by diaminopimelate epimerase: dapF (HPAKL86_04005).
7) meso-2,6-Diaminoheptanedioate <=> L-Lysine. meso-2,6-Diaminoheptanedioate <=> L-Lysine + CO2 (R00451, EC 4.1.1.20). Catalysed by diaminopimelate decarboxylase: HPAKL86_02680.

## Valine/isoleucine biosynthesis, pyruvate => valine / 2-oxobutanoate => isoleucine (module M00019, partly present)
1) Pyruvate <=> (S)-2-Acetolactate. Reaction R00226. No gene is listed for this step.
2) (S)-2-Acetolactate <=> 3-Hydroxy-3-methyl-2-oxobutanoic acid (R05071, EC 1.1.1.86). Catalysed by ketol-acid reductoisomerase: HPAKL86_03515.
3) 3-Hydroxy-3-methyl-2-oxobutanoic acid <=> (R)-2,3-Dihydroxy-3-methylbutanoate. (R)-2,3-Dihydroxy-3-methylbutanoate + NADP+ <=> 3-Hydroxy-3-methyl-2-oxobutanoic acid + NADPH + H+ (R04440, EC 1.1.1.86). Catalysed by ketol-acid reductoisomerase: HPAKL86_03515.
* Alternative to steps 2-3: (S)-2-Acetolactate => (R)-2,3-Dihydroxy-3-methylbutanoate. (R)-2,3-Dihydroxy-3-methylbutanoate + NADP+ <=> (S)-2-Acetolactate + NADPH + H+ (R04439, EC 1.1.1.86). Catalysed by ketol-acid reductoisomerase: HPAKL86_03515.
4) (R)-2,3-Dihydroxy-3-methylbutanoate <=> 3-Methyl-2-oxobutanoic acid. Reaction R04441. No gene is listed for this step.
5) 3-Methyl-2-oxobutanoic acid <=> L-Valine. L-Valine + 2-Oxoglutarate <=> 3-Methyl-2-oxobutanoic acid + L-Glutamate (R01214, EC 2.6.1.42). Catalysed by branched-chain amino acid aminotransferase: HPAKL86_06995.
6) New starting compound: 2-Oxobutanoate <=> (S)-2-Aceto-2-hydroxybutanoate. Reaction R08648. No gene is listed for this step.
7) (S)-2-Aceto-2-hydroxybutanoate <=> (R)-3-Hydroxy-3-methyl-2-oxopentanoate (R05069, EC 1.1.1.86). Catalysed by ketol-acid reductoisomerase: HPAKL86_03515.
8) (R)-3-Hydroxy-3-methyl-2-oxopentanoate <=> (R)-2,3-Dihydroxy-3-methylpentanoate. (R)-2,3-Dihydroxy-3-methylpentanoate + NADP+ <=> (R)-3-Hydroxy-3-methyl-2-oxopentanoate + NADPH + H+ (R05068, EC 1.1.1.86). Catalysed by ketol-acid reductoisomerase: HPAKL86_03515.
9) (R)-2,3-Dihydroxy-3-methylpentanoate <=> (S)-3-Methyl-2-oxopentanoic acid. Reaction R05070. No gene is listed for this step.
10) (S)-3-Methyl-2-oxopentanoic acid <=> L-Isoleucine. L-Isoleucine + 2-Oxoglutarate <=> (S)-3-Methyl-2-oxopentanoic acid + L-Glutamate (R02199, EC 2.6.1.42). Catalysed by branched-chain amino acid aminotransferase: HPAKL86_06995.

## Pantothenate biosynthesis, valine/L-aspartate => pantothenate (module M00119, partly present)
1) L-Valine <=> 3-Methyl-2-oxobutanoic acid. Reaction R01214 (HPAKL86_06995), as in step 5 of module M00019.
2) 3-Methyl-2-oxobutanoic acid <=> 2-Dehydropantoate. 5,10-Methylenetetrahydrofolate + 3-Methyl-2-oxobutanoic acid + H2O <=> Tetrahydrofolate + 2-Dehydropantoate (R01226, EC 2.1.2.11). Catalysed by 3-methyl-2-oxobutanoate hydroxymethyltransferase: panB (HPAKL86_03020).
3) 2-Dehydropantoate <=> (R)-Pantoate. Reaction R02472. No gene is listed for this step.
4) New starting compound: L-Aspartate <=> beta-Alanine. L-Aspartate <=> beta-Alanine + CO2 (R00489, EC 4.1.1.11). Catalysed by aspartate 1-decarboxylase: HPAKL86_00085.
5) (R)-Pantoate + beta-Alanine <=> Pantothenate. ATP + (R)-Pantoate + beta-Alanine <=> AMP + Diphosphate + Pantothenate (R02473, EC 6.3.2.1). Catalysed by pantoate--beta-alanine ligase: panC (HPAKL86_00030).

## C10-C20 isoprenoid biosynthesis, bacteria (module M00364, partly present)
1) Dimethylallyl diphosphate + Isopentenyl diphosphate <=> Geranyl diphosphate. Dimethylallyl diphosphate + Isopentenyl diphosphate <=> Diphosphate + Geranyl diphosphate (R01658, EC 2.5.1.1). Catalysed by farnesyl diphosphate synthase: HPAKL86_03400.
2) Geranyl diphosphate + Isopentenyl diphosphate <=> trans,trans-Farnesyl diphosphate. Geranyl diphosphate + Isopentenyl diphosphate <=> Diphosphate + trans,trans-Farnesyl diphosphate (R02003, EC 2.5.1.10). Catalysed by farnesyl diphosphate synthase: HPAKL86_03400.
3) trans,trans-Farnesyl diphosphate + Isopentenyl diphosphate <=> Geranylgeranyl diphosphate. Reaction R02061. No gene is listed for this step.

## Further reactions
* Acetyl-CoA <=> Acetoacetyl-CoA. 2 Acetyl-CoA <=> CoA + Acetoacetyl-CoA (R00238, EC 2.3.1.9). Catalysed by acetyl-CoA C-acetyltransferase: HPAKL86_03635.
* trans-Anhydromevalonate 5-phosphate <=> Isopentenyl phosphate. trans-Anhydromevalonate 5-phosphate <=> Isopentenyl phosphate + CO2 (R12895, EC 4.1.1.126). Catalysed by flavin prenyltransferase: HPAKL86_00560.
* Glycolate + Oxygen <=> Glyoxylate + Hydrogen peroxide (R00475, EC 1.1.3.15). Catalysed by glycolate dehydrogenase FAD-linked subunit: HPAKL86_03870.
* Hydrogen peroxide <=> Oxygen. 2 Hydrogen peroxide <=> Oxygen + 2 H2O (R00009, EC 1.11.1.6). Catalysed by catalase: HPAKL86_04600, HPAKL86_05440.
* Glycine <=> L-Serine. 5,10-Methylenetetrahydrofolate + Glycine + H2O <=> Tetrahydrofolate + L-Serine (R00945, EC 2.1.2.1). Catalysed by glycine hydroxymethyltransferase: HPAKL86_06070.
* Demethylmenaquinol <=> Menaquinol. Demethylmenaquinol + S-Adenosyl-L-methionine <=> Menaquinol + S-Adenosyl-L-homocysteine (R09736, EC 2.1.1.163). Catalysed by demethylmenaquinone methyltransferase / 2-methoxy-6-polyprenyl-1,4-benzoquinol methylase: ubiE (HPAKL86_00520).
* 4-Hydroxybenzoate + all-trans-Polyprenyl diphosphate <=> 4-Hydroxy-3-polyprenylbenzoate. all-trans-Polyprenyl diphosphate + 4-Hydroxybenzoate <=> 4-Hydroxy-3-polyprenylbenzoate + Diphosphate (R05000, EC 2.5.1.39). Catalysed by 4-hydroxybenzoate polyprenyltransferase: ubiA (HPAKL86_06835).
* 4-Hydroxy-3-polyprenylbenzoate <=> 2-Polyprenylphenol. 2-Polyprenylphenol + CO2 <=> 4-Hydroxy-3-polyprenylbenzoate (R04985, EC 4.1.1.98). Catalysed by 4-hydroxy-3-polyprenylbenzoate decarboxylase: HPAKL86_05640; flavin prenyltransferase: HPAKL86_00560.
* 2-Methoxy-6-all-trans-polyprenyl-1,4-benzoquinol <=> 5-Methoxy-2-methyl-3-(all-trans-polyprenyl)benzene-1,4-diol. S-Adenosyl-L-methionine + 2-Methoxy-6-all-trans-polyprenyl-1,4-benzoquinol <=> S-Adenosyl-L-homocysteine + 5-Methoxy-2-methyl-3-(all-trans-polyprenyl)benzene-1,4-diol (R09737, EC 2.1.1.201). Catalysed by demethylmenaquinone methyltransferase / 2-methoxy-6-polyprenyl-1,4-benzoquinol methylase: ubiE.
* D-Mannose 6-phosphate <=> D-Mannose 1-phosphate (R01818, EC 5.4.2.8). Catalysed by phosphomannomutase / phosphoglucomutase: HPAKL86_06770.
* D-Mannose 1-phosphate <=> GDP-mannose. GTP + D-Mannose 1-phosphate <=> Diphosphate + GDP-mannose (R00885, EC 2.7.7.13). Catalysed by mannose-1-phosphate guanylyltransferase: HPAKL86_00045.
* Anthraniloyl-CoA <=> 2-Methylquinolin-4-ol. Anthraniloyl-CoA + 2 Malonyl-CoA <=> 2-Methylquinolin-4-ol + 3 CO2 + 3 CoA (R12049, EC 2.3.1.-). Catalysed by acyl carrier protein: acpP (HPAKL86_03975).
* Indoleglycerol phosphate <=> Indole. Indoleglycerol phosphate <=> Indole + D-Glyceraldehyde 3-phosphate (R02340, EC 4.2.1.20). Catalysed by tryptophan synthase alpha chain: trpA; tryptophan synthase beta chain: HPAKL86_00295.
* L-Methionine <=> S-Adenosyl-L-methionine. Orthophosphate + Diphosphate + S-Adenosyl-L-methionine <=> ATP + L-Methionine + H2O (R00177, EC 2.5.1.6). Catalysed by S-adenosylmethionine synthetase: HPAKL86_05990.
* Acetyl-CoA + Oxaloacetate <=> Citrate. Citrate + CoA <=> Acetyl-CoA + H2O + Oxaloacetate (R00351, EC 2.3.3.1). Catalysed by citrate synthase: gltA (HPAKL86_00125).
* Citrate <=> cis-Aconitate. Citrate <=> cis-Aconitate + H2O (R01325, EC 4.2.1.3). Catalysed by aconitate hydratase 2 / 2-methylisocitrate dehydratase: HPAKL86_05075.
* cis-Aconitate <=> Isocitrate. Isocitrate <=> cis-Aconitate + H2O (R01900, EC 4.2.1.3). Catalysed by aconitate hydratase 2 / 2-methylisocitrate dehydratase: HPAKL86_05075.
* L-Serine <=> O-Acetyl-L-serine. L-Serine + Acetyl-CoA <=> O-Acetyl-L-serine + CoA (R00586, EC 2.3.1.30). Catalysed by serine O-acetyltransferase: HPAKL86_06385.
* Ammonia <=> L-Glutamine. ATP + L-Glutamate + Ammonia <=> ADP + Orthophosphate + L-Glutamine (R00253, EC 6.3.1.2). Catalysed by glutamine synthetase: HPAKL86_03885.
* L-Glutamine <=> Carbamoyl phosphate. 2 ATP + L-Glutamine + HCO3- + H2O <=> 2 ADP + Orthophosphate + L-Glutamate + Carbamoyl phosphate (R00575, EC 6.3.5.5). Catalysed by carbamoyl-phosphate synthase large subunit: carB (HPAKL86_04620); carbamoyl-phosphate synthase small subunit: HPAKL86_01245.
* Chorismate <=> Prephenate (R01715, EC 5.4.99.5). Catalysed by chorismate mutase: HPAKL86_02685.
* Phenylpyruvate <=> L-Phenylalanine. L-Phenylalanine + 2-Oxoglutarate <=> Phenylpyruvate + L-Glutamate (R00694, EC 2.6.1.1). Catalysed by aspartate aminotransferase: HPAKL86_04320.
